Pentose and glucuronate interconversions in Streptococcus pneumoniae GA47439
Subsystem of AGORA2 Streptococcus pneumoniae GA47439, a genome-scale metabolic model of Streptococcus pneumoniae GA47439, version 2.01. It holds 6 reactions and 4 genes.

reaction | equation | compartment | EC | gene rule | PMID
L-arabinitol:NADP oxidoreductase | L-arabinitol + Nicotinamide adenine dinucleotide phosphate ⇌ L-arabinose + proton + Nicotinamide adenine dinucleotide phosphate - reduced | cytosol | 1.1.1.21 | SPAR119_RS09560 | -
L-arabinose isomerase | L-arabinose ⇌ L-Ribulose | cytosol | 5.3.1.4 | - | -
2-dehydro-3-deoxygluconokinase | 2-Dehydro-3-deoxy-D-gluconate + ATP → 2-Dehydro-3-deoxy-D-gluconate 6-phosphate + ADP + proton | cytosol | 2.7.1.178, 2.7.1.45 | SPAR119_RS04535 | -
L-ribulose-5-phosphate 3-epimerase | L-Ribulose 5-phosphate ⇌ L-Xylulose 5-phosphate | cytosol | 5.1.3.22, 5.-.-.- | 760860.3.1815_38.peg | -
L-ribulose-phosphate 4-epimerase | L-Ribulose 5-phosphate ⇌ D-xylulose 5-phosphate(2-) | cytosol | 5.1.3.4 | SPAR119_RS12225 | -
xylose isomerase | aldehydo-D-xylose ⇌ D-xylulose | cytosol | 5.3.1.5 | - | -